One subsystem of 483.52 (emmamglass/PATHGENN), a genome-scale metabolic model of Neisseria cinerea: 6 reactions and 1 gene.
The model file names no subsystems; reactions are grouped by the subsystem or pathway that their identifiers have in BiGG, VMH, KEGG or MetaCyc, so a group may be only a fragment of its pathway.
Gene identifiers with a prefix, such as ncz:NCTC10294_00670, appear to be sequence matches in KEGG and can belong to other species.

1. 2-(2'-methylthio)ethylmalate hydroxymutase, EC 5.4.4.-
   2-(2'-Methylthio)ethylmalate <-> 3-(2'-Methylthio)ethylmalate  (cytosol)
   Genes: ncz:NCTC10294_00670

2. 2-(3'-methylthio)heptylmalate hydroxymutase, EC 5.4.4.-
   2-(7'-Methylthio)heptylmalate <-> 3-(7'-Methylthio)heptylmalate  (cytosol)
   Genes: ncz:NCTC10294_00670

3. 2-(3'-methylthio)butylmalate hydroxymutase, EC 5.4.4.-
   2-(4'-Methylthio)butylmalate <-> 3-(4'-Methylthio)butylmalate  (cytosol)
   Genes: ncz:NCTC10294_00670

4. 2-(3'-methylthio)pentylmalate hydroxymutase, EC 5.4.4.-
   2-(5'-Methylthio)pentylmalate <-> 3-(5'-Methylthio)pentylmalate  (cytosol)
   Genes: ncz:NCTC10294_00670

5. 2-(3'-methylthio)hexylmalate hydroxymutase, EC 5.4.4.-
   2-(6'-Methylthio)hexylmalate <-> 3-(6'-Methylthio)hexylmalate  (cytosol)
   Genes: ncz:NCTC10294_00670

6. 2-(3'-methylthio)propylmalate hydroxymutase, EC 5.4.4.-
   2-(3'-Methylthio)propylmalate <-> 3-(3'-Methylthio)propylmalate  (cytosol)
   Genes: ncz:NCTC10294_00670

Subsystem: Glucosinolate biosynthesis